Cardiolipin Biosynthesis CL(16:0/18:1(9Z)/18:3(9Z,12Z,15Z)/18:3(9Z,12Z,15Z)) (SMP0098486, PW099509)

Organism: Drosophila melanogaster
Category: Metabolic

Summary:
Cardiolipin (CL) is an important component of the inner mitochondrial membrane where it constitutes about 20% of the total lipid composition. It is essential for the optimal function of numerous enzymes that are involved in mitochondrial energy metabolism (Wikipedia). Cardiolipin biosynthesis occurs mainly in the mitochondria, but there also exists an alternative synthesis route for CDP-diacylglycerol that takes place in the endoplasmic reticulum. This second route may supplement this pathway. All membrane-localized enzymes are coloured dark green in the image. First, dihydroxyacetone phosphate (or glycerone phosphate) from glycolysis is used by the cytosolic enzyme glycerol-3-phosphate dehydrogenase [NAD(+)] to synthesize sn-glycerol 3-phosphate. Second, the mitochondrial outer membrane enzyme glycerol-3-phosphate acyltransferase esterifies an acyl-group to the sn-1 position of sn-glycerol 3-phosphate to form 1-acyl-sn-glycerol 3-phosphate (lysophosphatidic acid or LPA). Third, the enzyme 1-acyl-sn-glycerol-3-phosphate acyltransferase converts LPA into phosphatidic acid (PA or 1,2-diacyl-sn-glycerol 3-phosphate) by esterifying an acyl-group to the sn-2 position of the glycerol backbone. PA is then transferred to the inner mitochondrial membrane to continue cardiolipin synthesis. Fourth, magnesium-dependent phosphatidate cytidylyltransferase catalyzes the conversion of PA into CDP-diacylglycerol. Fifth, CDP-diacylglycerol--glycerol-3-phosphate 3-phosphatidyltransferase synthesizes phosphatidylglycerophosphate (PGP). Sixth, phosphatidylglycerophosphatase and protein-tyrosine phosphatase dephosphorylates PGP to form phosphatidylglycerol (PG). Last, cardiolipin synthase catalyzes the synthesis of cardiolipin by transferring a phosphatidyl group from a second CDP-diacylglycerol to PG. It requires a divalent metal cation cofactor.

Reactions and transport:
1. NADH + Dihydroxyacetone phosphate + Hydrogen Ion => NAD + Glycerol 3-phosphate; catalysed by Glycerol-3-phosphate dehydrogenase [NAD(+)], cytoplasmic (Gpdh)
2. Palmityl-CoA + Glycerol 3-phosphate => Coenzyme A + LPA(16:0/0:0); catalysed by BcDNA.GH07066 (mino)
3. Oleoyl-CoA + LPA(16:0/0:0) => Coenzyme A + PA(16:0/18:1(9Z)); catalysed by 1-acyl-sn-glycerol-3-phosphate acyltransferase (Agpat1)
4. Transport: PA(16:0/18:1(9Z)) [Mitochondrial Outer Membrane] => PA(16:0/18:1(9Z)) [Mitochondrial Inner Membrane]
5. PA(16:0/18:1(9Z)) + Cytidine triphosphate => CDP-DG(16:0/18:1(9Z)) + Pyrophosphate; catalysed by Phosphatidate cytidylyltransferase (CdsA-RA); EC 2.7.7.41
6. CDP-DG(16:0/18:1(9Z)) + Glycerol 3-phosphate => Cytidine monophosphate + PGP(16:0/18:1(9Z)); catalysed by CDP-diacylglycerol--glycerol-3-phosphate 3-phosphatidyltransferase (PL D); EC 2.7.8.5
7. Water + PGP(16:0/18:1(9Z)) => PG(16:0/18:1(9Z)) + Phosphate; catalysed by Phosphatidylglycerophosphatase and protein-tyrosine phosphatase 1 (PTPMT1)
8. CDP-DG(18:3(9Z,12Z,15Z)/18:3(9Z,12Z,15Z)) + PG(16:0/18:1(9Z)) => Cytidine monophosphate + CL(16:0/18:1(9Z)/18:3(9Z,12Z,15Z)/18:3(9Z,12Z,15Z)); catalysed by Probable cardiolipin synthase (CMP-forming) (CLS)

Linked pathways:
Glycolysis via Dihydroxyacetone phosphate

Proteins:
Phosphatidate cytidylyltransferase (CdsA-RA, B6IDT4); BcDNA.GH07066 (mino, Q9Y137); 1-acyl-sn-glycerol-3-phosphate acyltransferase (Agpat1, Q9VYJ4); Glycerol-3-phosphate dehydrogenase [NAD(+)], cytoplasmic (Gpdh, Q9VML0); CDP-diacylglycerol--glycerol-3-phosphate 3-phosphatidyltransferase (PL D, Q9VE36); Phosphatidylglycerophosphatase and protein-tyrosine phosphatase 1 (PTPMT1, Q9VCI6); Probable cardiolipin synthase (CMP-forming) (CLS, Q9VBN4)

Metabolites:
CDP-DG(16:0/18:1(9Z)); CDP-DG(18:3(9Z,12Z,15Z)/18:3(9Z,12Z,15Z)); CL(16:0/18:1(9Z)/18:3(9Z,12Z,15Z)/18:3(9Z,12Z,15Z)); Coenzyme A; Cytidine monophosphate; Cytidine triphosphate; Dihydroxyacetone phosphate; Glycerol 3-phosphate; Hydrogen Ion; LPA(16:0/0:0); NAD; NADH; Oleoyl-CoA; PA(16:0/18:1(9Z)); PG(16:0/18:1(9Z)); PGP(16:0/18:1(9Z)); Palmityl-CoA; Phosphate; Pyrophosphate; Water